Sulfur cycle - Mycobacterium tuberculosis variant microti
KEGG pathway mmic01320
Organism: Mycobacterium tuberculosis variant microti (Prokaryotes > Bacteria > Actinomycetota > Mycobacterium)
The steps and any description are KEGG's general ones. This genome's genes are matched to them by orthology.
Class: Pathway map

Sulfur is one of the six most common chemical elements CHNOPS that constitute living organisms. This map shows a biogeochemical cycle of sulfur compounds and how different microorganisms are responsible for chemical transformations under different environments including atmospheric, hydrospheric and lithospheric environments. Details of chemical reactions and responsible enzymes are shown in map00920 for Sulfur metabolism. Here chemical transformations are represented by KEGG modules, including sulfur reduction from elemental sulfur to hydrogen sulfide by sulfur-reducing bacteria and archaea, sulfide oxidation from hydrogen sulfide to elemental sulfur by sulfur-oxidizing phototrophs, sulfur oxidataion from thiosulfate to sulfate by sulfur-oxidizing chemotrophs, dissimilatory sulfate reduction by sulfate-reducing bacteria and archaea, and assimilatory sulfate reduction by both prokaryotes and eukaryotes excluding animals.

Assimilatory sulfate reduction, sulfate => H2S (module M00176, complete in this genome):
Step 1: Sulfate => Adenylyl sulfate. ATP + Sulfate <=> Diphosphate + Adenylyl sulfate (R00529, EC 2.7.7.4). Catalysed by bifunctional enzyme CysN/CysC: RN08_1439; sulfate adenylyltransferase subunit 2: RN08_1438.
Step 2: Adenylyl sulfate => 3'-Phosphoadenylyl sulfate. ATP + Adenylyl sulfate <=> ADP + 3'-Phosphoadenylyl sulfate (R00509, EC 2.7.1.25). Catalysed by bifunctional enzyme CysN/CysC: RN08_1439.
Step 3: 3'-Phosphoadenylyl sulfate => Sulfite. Thioredoxin + 3'-Phosphoadenylyl sulfate <=> Thioredoxin disulfide + Sulfite + Adenosine 3',5'-bisphosphate (R02021, EC 1.8.4.8). Catalysed by phosphoadenosine phosphosulfate reductase: RN08_2654.
Step 4: Sulfite => Hydrogen sulfide. Hydrogen sulfide + 6 Oxidized ferredoxin + 3 H2O <=> Sulfite + 6 Reduced ferredoxin + 6 H+ (R00859, EC 1.8.7.1). Catalysed by sulfite reductase (ferredoxin): RN08_2652.

Further reactions:
- Hydrogen sulfide => L-Cysteine. O-Acetyl-L-serine + Hydrogen sulfide <=> L-Cysteine + Acetate (R00897, EC 2.5.1.47). Catalysed by cysteine synthase: RN08_2589, RN08_4061.

Modules complete in this genome:
- Cysteine biosynthesis, serine => cysteine (M00021)
- Assimilatory sulfate reduction, sulfate => H2S (M00176)
